One subsystem of I2M19 (sirno/niche_expansion_data), a genome-scale metabolic model of an organism or community that the file does not name: 31 reactions and 12 genes.
The model file names no subsystems; reactions are grouped by the subsystem or pathway that their identifiers have in BiGG, VMH, KEGG or MetaCyc, so a group may be only a fragment of its pathway.

reaction | equation | compartment | EC | gene rule | PMID
1,4-alpha-D-glucan transport via diffusion (extracellular to periplasm) irreversible | 1,4-alpha-D-glucan [extracellular space] => 1,4-alpha-D-glucan [periplasm] | several | 2.4.1.161 | - | -
3-methylbutanoic acid transport via diffusion (extracellular to periplasm) | 3-Methylbutanoic acid [extracellular space] <=> 3-Methylbutanoic acid [periplasm] | several | - | SEED_fig_6666666_304706_peg_3183 or SEED_fig_6666666_304706_peg_902 | -
3OXOADPt LPAREN ex RPAREN | 3-Oxoadipate [extracellular space] <=> 3-Oxoadipate [periplasm] | several | - | - | -
4-hydroxybenzaldehyde transport via diffusion (extracellular to periplasm) | 4-Hydroxybenzaldehyde [extracellular space] <=> 4-Hydroxybenzaldehyde [periplasm] | several | - | SEED_fig_6666666_304706_peg_3183 or SEED_fig_6666666_304706_peg_902 | -
4-Hydroxybenzoate transport (extracellular) | 4-Hydroxybenzoate [extracellular space] <=> 4-Hydroxybenzoate [periplasm] | several | - | SEED_fig_6666666_304706_peg_3183 or SEED_fig_6666666_304706_peg_902 | -
Arsenate transporter (extracellular to periplasm) | Arsenate [extracellular space] <=> Arsenate [periplasm] | several | - | SEED_fig_6666666_304706_peg_3183 or SEED_fig_6666666_304706_peg_902 | -
Butanol transport via diffusion (extracellular to periplasm) | Butanol [extracellular space] <=> Butanol [periplasm] | several | - | SEED_fig_6666666_304706_peg_3183 or SEED_fig_6666666_304706_peg_902 | -
Catechol transport via diffusion  extracellular to periplasm | Catechol [extracellular space] <=> Catechol [periplasm] | several | - | - | -
CHOLS LPAREN ex RPAREN | Choline sulfate [extracellular space] <=> Choline sulfate [periplasm] | several | - | SEED_fig_6666666_304706_peg_2937 | -
Chloramphenicol transport via TolC system | Chloramphenicol [periplasm] + H+ [periplasm] => H+ [cytosol] + Chloramphenicol [extracellular space] | several | - | SEED_fig_6666666_304706_peg_2554 or SEED_fig_6666666_304706_peg_2555 or (SEED_fig_6666666_304706_peg_2554 and SEED_fig_6666666_304706_peg_2555) | -
Cromate transport via diffusion (extracellular to periplasm) | Chromate [extracellular space] <=> Chromate [periplasm] | several | - | SEED_fig_6666666_304706_peg_3183 or SEED_fig_6666666_304706_peg_902 | -
Doxorubicin transport via TolC system | Doxorubicin [periplasm] + H+ [periplasm] => H+ [cytosol] + Doxorubicin [extracellular space] | several | - | SEED_fig_6666666_304706_peg_2554 or SEED_fig_6666666_304706_peg_2555 or (SEED_fig_6666666_304706_peg_2554 and SEED_fig_6666666_304706_peg_2555) | -
Ferric-dicitrate transport via ton system (extracellular) | Fe(III)dicitrate [extracellular space] + H+ [periplasm] => H+ [cytosol] + Fe(III)dicitrate [periplasm] | several | - | SEED_fig_6666666_304706_peg_1329 or SEED_fig_6666666_304706_peg_282 or SEED_fig_6666666_304706_peg_825 or (SEED_fig_6666666_304706_peg_1329 and SEED_fig_6666666_304706_peg_282) | -
Fe-enterobactin transport via ton system (extracellular) | Fe-enterobactin [extracellular space] + H+ [periplasm] => H+ [cytosol] + Fe-enterobactin [periplasm] | several | - | SEED_fig_6666666_304706_peg_2648 or (SEED_fig_6666666_304706_peg_2648 and SEED_fig_6666666_304706_peg_282) or (SEED_fig_6666666_304706_peg_282 and SEED_fig_6666666_304706_peg_725) | -
Fusidic acid transport via TolC system | Fusidic acid [periplasm] + H+ [periplasm] => H+ [cytosol] + Fusidic acid [extracellular space] | several | - | SEED_fig_6666666_304706_peg_2554 or SEED_fig_6666666_304706_peg_2555 or (SEED_fig_6666666_304706_peg_2554 and SEED_fig_6666666_304706_peg_2555) | -
Guanine transport via diffusion (extracellular to periplasm) | Guanine [extracellular space] <=> Guanine [periplasm] | several | - | SEED_fig_6666666_304706_peg_3183 or SEED_fig_6666666_304706_peg_902 | -
Bicarbonate transport via diffusion (extracellular to periplasm) | Bicarbonate [extracellular space] <=> Bicarbonate [periplasm] | several | - | - | -
4-hydroxyphenylacetate transport via diffusion (extracellular to periplasm) | 4-Hydroxyphenylacetate [extracellular space] <=> 4-Hydroxyphenylacetate [periplasm] | several | - | SEED_fig_6666666_304706_peg_508 | -
Isobutyrate transport via diffusion (extracellular to periplasm) | Isobutyrate [extracellular space] <=> Isobutyrate [periplasm] | several | - | SEED_fig_6666666_304706_peg_3183 or SEED_fig_6666666_304706_peg_902 | -
Minocycline transport via TolC system | H+ [periplasm] + Minocycline [periplasm] => H+ [cytosol] + Minocycline [extracellular space] | several | - | SEED_fig_6666666_304706_peg_2554 or SEED_fig_6666666_304706_peg_2555 or (SEED_fig_6666666_304706_peg_2554 and SEED_fig_6666666_304706_peg_2555) | -
Nitrogen exchange, diffusion (extra-organism to periplasm) | Nitrogen [extracellular space] <=> Nitrogen [periplasm] | several | - | SEED_fig_6666666_304706_peg_3183 or SEED_fig_6666666_304706_peg_902 | -
Oxalate:Formate antiporter (extracellular to periplasm) | Oxalate [extracellular space] <=> Oxalate [periplasm] | several | - | SEED_fig_6666666_304706_peg_3183 or SEED_fig_6666666_304706_peg_902 | -
Protoheme transport irreversible out via diffusion (periplasm to extracellular) | Protoheme [periplasm] => Protoheme [extracellular space] | several | - | - | -
P Xylt1 | P-methyltoluene [extracellular space] <=> P-methyltoluene [periplasm] | several | - | - | -
Salmochelin S4 Fe III transport via ton system extracellular | H+ [periplasm] + Salmochelin-S4-Fe-III [extracellular space] => H+ [cytosol] + Salmochelin-S4-Fe-III [periplasm] | several | - | SEED_fig_6666666_304706_peg_2648 or SEED_fig_6666666_304706_peg_2657 or (SEED_fig_6666666_304706_peg_2648 and SEED_fig_6666666_304706_peg_282) or (SEED_fig_6666666_304706_peg_2657 and SEED_fig_6666666_304706_peg_282) or (SEED_fig_6666666_304706_peg_282 and SEED_fig_6666666_304706_peg_725) | -
Toluene  outer membrane porin transport | Toluene [extracellular space] <=> Toluene [periplasm] | several | - | SEED_fig_6666666_304706_peg_3183 or SEED_fig_6666666_304706_peg_902 | -
Tetracycline transport via TolC system | H+ [periplasm] + Tetracycline [periplasm] => H+ [cytosol] + Tetracycline [extracellular space] | several | - | SEED_fig_6666666_304706_peg_2554 or SEED_fig_6666666_304706_peg_2555 or (SEED_fig_6666666_304706_peg_2554 and SEED_fig_6666666_304706_peg_2555) | -
Novobiocin transport via diffusion (extracellular to periplasm) | Novobiocin [extracellular space] <=> Novobiocin [periplasm] | several | - | none (spontaneous) | -
Novobiocin transport via TolC system | H+ [periplasm] + Novobiocin [periplasm] => H+ [cytosol] + Novobiocin [extracellular space] | several | - | SEED_fig_6666666_304706_peg_2554 or SEED_fig_6666666_304706_peg_2555 or (SEED_fig_6666666_304706_peg_2554 and SEED_fig_6666666_304706_peg_2555) | -
Rifampin transport via diffusion (extracellular to periplasm) | Rifampin [extracellular space] <=> Rifampin [periplasm] | several | - | none (spontaneous) | -
Rifampin transport via TolC system | H+ [periplasm] + Rifampin [periplasm] => H+ [cytosol] + Rifampin [extracellular space] | several | - | SEED_fig_6666666_304706_peg_2554 or SEED_fig_6666666_304706_peg_2555 or (SEED_fig_6666666_304706_peg_2554 and SEED_fig_6666666_304706_peg_2555) | -

Genes: SEED_fig_6666666_304706_peg_3183, SEED_fig_6666666_304706_peg_902, SEED_fig_6666666_304706_peg_2937, SEED_fig_6666666_304706_peg_2554, SEED_fig_6666666_304706_peg_2555, SEED_fig_6666666_304706_peg_1329, SEED_fig_6666666_304706_peg_282, SEED_fig_6666666_304706_peg_825, SEED_fig_6666666_304706_peg_2648, SEED_fig_6666666_304706_peg_725, SEED_fig_6666666_304706_peg_508, SEED_fig_6666666_304706_peg_2657

Subsystem: Transport, Outer Membrane